Reactions with no subsystem in Methanosarcina acetivorans (strain ATCC 35395 / DSM 2834 / JCM 12185 / C2A) (part 4 of 4)
Subsystem of Path2Models BMID000000141989, a genome-scale metabolic model of Methanosarcina acetivorans (strain ATCC 35395 / DSM 2834 / JCM 12185 / C2A). It holds 527 reactions and 514 genes.

406. MNXR61809_i, EC 3.4.24.57
   H2O + a O-sialoglycoprotein <=> a peptide  (intracellular)
   Genes: MetaCyc_GI2O_3748_MONOMER

407. MNXR61739_i, EC 3.4.11.1, 3.4.11.14, 3.4.11.16, 3.4.11.9, 3.4.16.5, 3.4.17.1, 3.4.17.18, 3.4.17.19
   H2O + a peptide <=> an L-amino acid + a peptide  (intracellular)
   Genes: MetaCyc_GI2O_3647_MONOMER or MetaCyc_GI2O_3251_MONOMER

408. MNXR36926_i, EC 3.4.13.9
   L-proline + an L-amino acid <=> a dipeptide with proline at carboxy terminal + H2O  (intracellular)
   Genes: MetaCyc_GI2O_214_MONOMER or MetaCyc_GI2O_4286_MONOMER

409. MNXR61813_i, EC 3.4.24.71
   big endothelin <=> endothelin 1 + a peptide  (intracellular)
   Genes: MetaCyc_GI2O_2020_MONOMER

410. MNXR61807_i, EC 3.4.24.-, 3.4.24.55, 3.4.24.76, 3.4.24.77
   H2O + protein polypeptide chain <=> a peptide  (intracellular)
   Genes: MetaCyc_GI2O_2720_MONOMER

411. MNXR61783_i, EC 3.4.21.83, 3.4.24.16, 3.4.24.70
   oligopeptide <=> a peptide  (intracellular)
   Genes: MetaCyc_GI2O_2720_MONOMER

412. MNXR37180_i, EC 2.3.1.79
   CoA + 1-O-acetylmaltose <=> acetyl-CoA(4-) + beta-maltose  (intracellular)
   Genes: MetaCyc_GI2O_517_MONOMER

413. MNXR61672_i, EC 3.2.1.1
   starch + H2O <=> glucose + beta-maltose  (intracellular)
   Genes: MetaCyc_GI2O_1658_MONOMER or MetaCyc_GI2O_3065_MONOMER or MetaCyc_GI2O_4102_MONOMER or MetaCyc_GI2O_4103_MONOMER

414. MNXR62565_i, EC 3.2.1.-
   starch + H2O <=> D-glucopyranose + linear maltodextrin + beta-maltose  (intracellular)
   Genes: MetaCyc_GI2O_1658_MONOMER or MetaCyc_GI2O_3065_MONOMER or MetaCyc_GI2O_4102_MONOMER or MetaCyc_GI2O_4103_MONOMER

415. MNXR63227_i, EC 3.2.1.68
   H2O + glycogen <=> linear maltodextrin  (intracellular)
   Genes: MetaCyc_GI2O_2019_MONOMER

416. MNXR61837_i, EC 5.4.99.15
   linear maltodextrin <=> a maltooligosyl-trehalose  (intracellular)

417. MNXR61690_i, EC 3.2.1.141
   alpha,alpha-trehalose + linear maltodextrin <=> a maltooligosyl-trehalose  (intracellular)
   Genes: MetaCyc_GI2O_1658_MONOMER or MetaCyc_GI2O_3065_MONOMER or MetaCyc_GI2O_4102_MONOMER or MetaCyc_GI2O_4103_MONOMER

418. 1,4-alpha-D-Glucan:orthophosphate alpha-D-glucosyltransferase, EC 2.4.1.1
   linear maltodextrin + phosphate <=> linear maltodextrin + alpha-D-glucose 1-phosphate(2-)  (intracellular)
   Genes: MetaCyc_GI2O_1893_MONOMER or MetaCyc_GI2O_3603_MONOMER
   KEGG R01821, R06050

419. MNXR62566_i, EC 2.4.1.25
   linear maltodextrin + alpha-D-glucose <=> linear maltodextrin + beta-maltose  (intracellular)

420. MNXR39720_i, EC 3.2.1.20
   H2O + alpha-maltotriose <=> beta-maltose + alpha-D-glucose  (intracellular)

421. MNXR39730_i, EC 2.4.1.25
   beta-D-glucose + alpha-maltotetraose <=> alpha-maltotriose + beta-maltose  (intracellular)

422. MNXR39737_i, EC 2.4.1.1
   alpha-maltotriose + alpha-D-glucose 1-phosphate(2-) <=> alpha-maltotetraose + phosphate  (intracellular)
   Genes: MetaCyc_GI2O_1893_MONOMER or MetaCyc_GI2O_3603_MONOMER

423. MNXR63884_i, EC 3.2.1.33
   H2O + limit dextrin <=> alpha-maltotetraose + a debranched limit dextrin  (intracellular)
   Genes: MetaCyc_GI2O_916_MONOMER

424. MNXR23576_i, EC 3.2.1.3
   H2O + a debranched limit dextrin <=> beta-D-glucose  (intracellular)
   Genes: MetaCyc_GI2O_1202_MONOMER or MetaCyc_GI2O_4100_MONOMER

425. MNXR19760_i, EC 3.2.1.3
   H2O + glycogen <=> beta-D-glucose + glycogen  (intracellular)
   Genes: MetaCyc_GI2O_1202_MONOMER or MetaCyc_GI2O_4100_MONOMER

426. MNXR37145_i, EC 2.4.1.1
   alpha-maltotetraose + alpha-D-glucose 1-phosphate(2-) <=> glycogen + phosphate  (intracellular)
   Genes: MetaCyc_GI2O_1893_MONOMER or MetaCyc_GI2O_3603_MONOMER

427. MNXR61973_i, EC 2.4.1.1
   limit dextrin + alpha-D-glucose 1-phosphate(2-) <=> glycogen + phosphate  (intracellular)
   Genes: MetaCyc_GI2O_1893_MONOMER or MetaCyc_GI2O_3603_MONOMER

428. MNXR37839_i, EC 2.4.1.1
   alpha-D-glucose 1-phosphate(2-) <=> a debranched limit dextrin + phosphate  (intracellular)
   Genes: MetaCyc_GI2O_1893_MONOMER or MetaCyc_GI2O_3603_MONOMER

429. MNXR61734_i, EC 3.2.1.1, 3.2.1.98
   H2O + alpha-D-glucose <=> alpha-maltohexaose + alpha-D-glucose  (intracellular)
   Genes: MetaCyc_GI2O_1658_MONOMER or MetaCyc_GI2O_3065_MONOMER or MetaCyc_GI2O_4102_MONOMER or MetaCyc_GI2O_4103_MONOMER

430. MNXR61869_i, EC 3.2.1.1
   H2O + alpha-D-glucose <=> alpha-maltopentaose + alpha-D-glucose  (intracellular)
   Genes: MetaCyc_GI2O_1658_MONOMER or MetaCyc_GI2O_3065_MONOMER or MetaCyc_GI2O_4102_MONOMER or MetaCyc_GI2O_4103_MONOMER

431. MNXR63885_i, EC 2.4.1.1
   phosphate + alpha-D-glucose <=> alpha-D-glucose 1-phosphate(2-) + alpha-D-glucose  (intracellular)
   Genes: MetaCyc_GI2O_1893_MONOMER or MetaCyc_GI2O_3603_MONOMER

432. MNXR37313_i
   beta-D-glucose 1-phosphate(2-) <=> alpha-D-glucose 1-phosphate(2-)  (intracellular)

433. MNXR37560_i, EC 2.4.1.1
   a linear malto-oligosaccharide + phosphate <=> a linear malto-oligosaccharide + alpha-D-glucose 1-phosphate(2-)  (intracellular)
   Genes: MetaCyc_GI2O_1893_MONOMER or MetaCyc_GI2O_3603_MONOMER

434. MNXR37629_i, EC 2.4.1.1
   a long-linear glucan + phosphate <=> a long-linear glucan + alpha-D-glucose 1-phosphate(2-)  (intracellular)
   Genes: MetaCyc_GI2O_1893_MONOMER or MetaCyc_GI2O_3603_MONOMER

435. MNXR22480_i, EC 3.2.1.1
   H2O + a long-linear glucan <=> a short glucan  (intracellular)
   Genes: MetaCyc_GI2O_1658_MONOMER or MetaCyc_GI2O_3065_MONOMER or MetaCyc_GI2O_4102_MONOMER or MetaCyc_GI2O_4103_MONOMER

436. MNXR62625_i, EC 2.3.1.9
   CoA + β-ketovaleryl-CoA <=> acetyl-CoA(4-) + propanoyl-CoA  (intracellular)
   Genes: MetaCyc_GI2O_4092_MONOMER

437. MNXR62028_i, EC 2.3.1.9
   CoA + 2-methylacetoacetyl-CoA(4-) <=> acetyl-CoA(4-) + propanoyl-CoA  (intracellular)
   Genes: MetaCyc_GI2O_4092_MONOMER

438. MNXR61851_i, EC 2.3.1.9
   CoA + acetoacetyl-CoA <=> 2 acetyl-CoA(4-)  (intracellular)
   Genes: MetaCyc_GI2O_4092_MONOMER

439. Acyl-CoA:beta-D-galactoside 6-acetyltransferase, EC 2.3.1.18
   CoA + 6-O-acetyl-beta-D-galactoside <=> acetyl-CoA(4-) + a beta-D-galactoside  (intracellular)
   Genes: MetaCyc_GI2O_2192_MONOMER
   KEGG R02616

440. 2'-Deoxyribonucleoside diphosphate:oxidized-thioredoxin 2'-oxidoreductase, EC 1.17.4.1
   thioredoxin + ribonucleoside diphosphate <=> thioredoxin disulfide + H2O + 2'-deoxyribonucleoside diphosphate  (intracellular)
   Genes: MetaCyc_GI2O_1682_MONOMER
   KEGG R04294

441. MNXR61487_i, EC 2.1.1.63
   a DNA containing 6-O-methylguanine + peptidyl-cysteine <=> DNA (without 6-O-methylguanine) + a protein-S-methyl-L-cysteine  (intracellular)
   Genes: MetaCyc_GI2O_4376_MONOMER

442. Acyl phosphate phosphohydrolase, EC 3.6.1.7
   H(+) + fatty acid anion + phosphate <=> acyl monophosphate + H2O  (intracellular)
   Genes: MetaCyc_GI2O_3409_MONOMER
   KEGG R00539

443. 1,2-Diacyl-sn-glycerol acylhydrolase, EC 3.1.1.-, 3.1.1.3
   H2O + 1,2-diacyl-sn-glycerol <=> H(+) + 2-acylglycerol + fatty acid anion  (intracellular)
   KEGG R02688

444. MNXR63184_i
   2-acylglycerol <=> a monoacylglycerol  (intracellular)

445. MNXR54908_i
   H(+) + (S)-lactate + GTP <=> H(+) + (2S)-2-phospholactate + GDP(2-)  (intracellular)

446. MNXR61591_i, EC 2.4.1.83
   H(+) + a dolichyl phosphate + GDP-alpha-D-mannose <=> GDP(2-) + a dolichyl β-D-mannosyl phosphate  (intracellular)
   Genes: MetaCyc_GI2O_1079_MONOMER or MetaCyc_GI2O_1199_MONOMER or MetaCyc_GI2O_2187_MONOMER or MetaCyc_GI2O_4384_MONOMER

447. O3-Acetyl-L-serine acetate-lyase (adding hydrogen sulfide), EC 2.5.1.47
   2 H(+) + acetate + L-selenocysteine zwitterion <=> H(+) + O-acetyl-L-serine zwitterion + hydrogen selenide  (intracellular)
   Genes: MetaCyc_GI2O_2750_MONOMER
   KEGG R03601

448. MNXR62346_i, EC 3.5.1.104
   H2O + peptidoglycan <=> H(+) + a deacetylated peptidoglycan + acetate  (intracellular)
   Genes: MetaCyc_GI2O_1001_MONOMER

449. MNXR21031_i
   (5-hydroxyindol-3-yl)acetaldehyde + L-cysteine zwitterion <=> 5-hydroxyindole thiazolidine carboxylate + H2O  (intracellular)

450. MNXR4863_i
   H(+) + H2O + 2-(sulfomethyl)thiazolidine-4-carboxylate <=> sulfoacetaldehyde + L-cysteine zwitterion  (intracellular)

451. 3-isopropylmalate dehydratase, EC 4.2.1.33
   (2S)-2-isopropylmalate(2-) <=> (2R,3S)-3-isopropylmalate(2-)  (intracellular)
   Genes: MA_RS07220 or hacB or hacB or MetaCyc_GI2O_652_MONOMER or MetaCyc_GI2O_1235_MONOMER or MetaCyc_GI2O_1406_MONOMER or MetaCyc_GI2O_3118_MONOMER or MetaCyc_GI2O_3795_MONOMER or MetaCyc_GI2O_4473_MONOMER or MetaCyc_GI2O_203_MONOMER
   KEGG R10170

452. MNXR49336_i, EC 5.2.1.8
   peptidylproline (ω = 180) <=> peptidylproline (ω = 0)  (intracellular)
   Genes: MetaCyc_GI2O_1678_MONOMER or MetaCyc_GI2O_2847_MONOMER or MetaCyc_GI2O_3172_MONOMER or MetaCyc_GI2O_3173_MONOMER or MetaCyc_GI2O_3174_MONOMER

453. MNXR20655_i, EC 1.8.4.-
   2 glutathione + an oxidized glutaredoxin <=> glutathione disulfide(2-) + a reduced glutaredoxin  (intracellular)

454. MNXR24028_i, EC 1.20.4.1
   H2O + arsenite(1-) + an oxidized glutaredoxin <=> a reduced glutaredoxin + arsenate(2-)  (intracellular)
   Genes: MetaCyc_GI2O_3136_MONOMER

455. MNXR61521_i, EC 2.4.1.117
   UDP + a dolichyl β-D-glucosyl phosphate <=> a dolichyl phosphate + UDP-D-glucose(2-)  (intracellular)
   Genes: MetaCyc_GI2O_4127_MONOMER

456. MNXR61542_i, EC 2.4.1.157
   H(+) + a 3-D-glucosyl-1,2-diacylglycerol + UDP <=> UDP-D-glucose(2-) + 1,2-diacyl-sn-glycerol  (intracellular)
   Genes: MetaCyc_GI2O_1195_MONOMER

457. MNXR20792_i
   (S)-4,5-dihydroxypentane-2,3-dione <=> (2S,4S)-2-methyl-2,4-dihydroxydihydrofuran-3-one  (intracellular)

458. MNXR20794_i
   H2O + (2S,4S)-2-methyl-2,4-dihydroxydihydrofuran-3-one <=> (2S,4S)-2-methyl-2,3,3,4-tetrahydroxytetrahydrofuran  (intracellular)

459. MNXR22786_i
   H(+) + ribose-1-arsenate + dihydrolipoate <=> lipoate + aldehydo-D-ribose + arsenite(1-)  (intracellular)
   Genes: MetaCyc_GI2O_3136_MONOMER

460. MNXR24255_i
   beta-D-ribose <=> aldehydo-D-ribose  (intracellular)

461. MNXR5507_i, EC 3.2.2.-
   H2O + cytidine <=> aldehydo-D-ribose + cytosine  (intracellular)

462. MNXR62583_i, EC 1.3.8.-
   H(+) + FADH2 + 2,5-dichloro-p-quinone <=> H(+) + 2,5-dichloro-p-quinol + FAD  (intracellular)

463. MNXR62124_i
   (S)-4,5-dihydroxypentane-2,3-dione <=> (2R,4S)-2-methyl-2,4-dihydroxydihydrofuran-3-one  (intracellular)

464. MNXR62125_i
   H2O + (2R,4S)-2-methyl-2,4-dihydroxydihydrofuran-3-one <=> (2R,4S)-2-methyltetrahydrofuran-2,3,3,4-tetrol  (intracellular)

465. RXN-14056
   (R)-methylmalonate-semialdehyde <=> (S)-methylmalonate semialdehyde  (intracellular)

466. MNXR24308_i, EC 3.1.26.5
   a tRNA precursor with a 5' extension <=> a single-stranded RNA + an uncharged tRNA  (intracellular)
   Genes: MetaCyc_GI2O_1091_MONOMER or MetaCyc_GI2O_1800_MONOMER

467. MNXR19665_i, EC 3.1.26.5
   a tRNA precursor with a 5' extension and a short 3' extension <=> a single-stranded RNA + a tRNA precursor with a short 3' extension  (intracellular)
   Genes: MetaCyc_GI2O_1091_MONOMER or MetaCyc_GI2O_1800_MONOMER

468. MNXR61929_i, EC 4.1.99.3
   cyclobutadipyrimidine <=> DNA-Adjacent-Pyrimidines  (intracellular)
   Genes: MetaCyc_GI2O_4116_MONOMER

469. MNXR19579_i, EC 2.7.13.3
   H(+) + a protein N-phospho-L-histidine + ADP <=> ATP + a [protein]-L-histidine  (intracellular)
   Genes: MetaCyc_GI2O_204_MONOMER or MetaCyc_GI2O_789_MONOMER

470. MNXR22478_i, EC 3.2.1.1
   starch + H2O <=> a large-branched glucan  (intracellular)
   Genes: MetaCyc_GI2O_1658_MONOMER or MetaCyc_GI2O_3065_MONOMER or MetaCyc_GI2O_4102_MONOMER or MetaCyc_GI2O_4103_MONOMER

471. MNXR61477_i, EC 3.8.1.10, 3.8.1.2
   H2O + an (S)-2-haloacid <=> (R)-2-hydroxyacid + halide  (intracellular)
   Genes: MetaCyc_GI2O_92_MONOMER or MetaCyc_GI2O_1264_MONOMER or MetaCyc_GI2O_3000_MONOMER or MetaCyc_GI2O_3076_MONOMER or MetaCyc_GI2O_3084_MONOMER

472. MNXR37417_i, EC 2.7.1.4
   H(+) + ADP + beta-D-fructofuranose 6-phosphate(2-) <=> keto-D-fructose + ATP  (intracellular)
   Genes: MetaCyc_GI2O_1859_MONOMER

473. MNXR61838_i, EC 5.99.1.3
   ATP + double-stranded DNA <=> a negatively supercoiled DNA + ADP + phosphate  (intracellular)
   Genes: MetaCyc_GI2O_1602_MONOMER or MetaCyc_GI2O_1603_MONOMER

474. MNXR20040_i, EC 5.99.1.2
   a negatively supercoiled DNA <=> a relaxed DNA  (intracellular)
   Genes: MetaCyc_GI2O_1599_MONOMER or MetaCyc_GI2O_1600_MONOMER or MetaCyc_GI2O_1807_MONOMER or MetaCyc_GI2O_2535_MONOMER

475. ATP:3'-dephospho-CoA 5-triphosphoribosyltransferase, EC 2.7.8.25
   adenine + 2'-(5''-triphosphoribosyl)-3'-dephospho-CoA <=> ATP + 3'-dephospho-CoA(2-)  (intracellular)
   Genes: MetaCyc_GI2O_704_MONOMER
   KEGG R09675

476. MNXR61915_i, EC 1.11.1.5
   2 H2O + 2 ferricytochrome c <=> 2 a reduced c-type cytochrome + hydrogen peroxide  (intracellular)
   Genes: MetaCyc_GI2O_2943_MONOMER

477. MNXR24218_i, EC 5.4.3.-
   L-lysinium(1+) <=> (R)-β-lysine  (intracellular)
   Genes: MetaCyc_GI2O_4028_MONOMER

478. MNXR9339_i, EC 3.1.3.73
   H2O + adenosylcobalamin 5'-phosphate <=> adenosylcobalamin + phosphate  (intracellular)
   Genes: MetaCyc_GI2O_951_MONOMER

479. MNXR49662_i, EC 3.2.1.4
   cellodextrin <=> cellulose + H2O  (intracellular)
   Genes: MetaCyc_GI2O_3894_MONOMER

480. rubredoxin:superoxide oxidoreductase, EC 1.15.1.2
   2 H(+) + superoxide + a reduced rubredoxin <=> hydrogen peroxide + an oxidized rubredoxin  (intracellular)
   Genes: MetaCyc_GI2O_3781_MONOMER
   KEGG R05743

481. MNXR10776_i, EC 3.1.1.13, 3.1.1.2, 3.1.1.3
   H(+) + butyrate + 1,2-dibutyrin <=> tributyrin + H2O  (intracellular)
   Genes: MetaCyc_GI2O_2654_MONOMER

482. MNXR9190_i, EC 5.4.99.25
   a tRNA pseudouridine55 <=> a tRNA uridine55  (intracellular)
   Genes: MetaCyc_GI2O_1462_MONOMER

483. MNXR2316_i, EC 6.3.3.2
   (6R)-5,10-methenyltetrahydrofolate + ADP + phosphate <=> (6S)-5-formyltetrahydrofolate(2-) + ATP  (intracellular)

484. MNXR63987_i, EC 1.17.4.-
   H2O + dADP + an oxidized NrdH glutaredoxin-like protein <=> ADP + a reduced NrdH glutaredoxin-like protein  (intracellular)

485. MNXR61979_i, EC 4.4.1.17
   holocytochrome c <=> an apo c-type cytochrome + heme b  (intracellular)
   Genes: MetaCyc_GI2O_1402_MONOMER

486. MNXR63871_i
   ADP + single-stranded DNA + phosphate <=> a supercoiled duplex DNA + ATP  (intracellular)
   Genes: MetaCyc_GI2O_774_MONOMER or MetaCyc_GI2O_1883_MONOMER or MetaCyc_GI2O_2378_MONOMER or MetaCyc_GI2O_2389_MONOMER or MetaCyc_GI2O_2390_MONOMER or MetaCyc_GI2O_2435_MONOMER

487. MNXR63873_i, EC 2.7.7.-
   single-stranded DNA <=> a short RNA Segment  (intracellular)
   Genes: MetaCyc_GI2O_110_MONOMER or MetaCyc_GI2O_658_MONOMER or MetaCyc_GI2O_4697_MONOMER

488. MNXR24137_i, EC 3.2.2.27
   uracil + an AP(apurinic or apyrimidinic) site created by glycosylic bond cleavage <=> a DNA with uracil  (intracellular)
   Genes: MetaCyc_GI2O_3636_MONOMER

489. MNXR20028_i, EC 4.2.99.18
   a 3'-terminal unsaturated sugar + a 5'-phosphopolynucleotide <=> a DNA containing abasic site  (intracellular)
   Genes: MetaCyc_GI2O_2096_MONOMER or MetaCyc_GI2O_4064_MONOMER or MetaCyc_GI2O_4196_MONOMER or MetaCyc_GI2O_4669_MONOMER

490. MNXR24138_i, EC 4.2.99.18
   a DNA containing a apyrimidinic site <=> a damaged DNA pyrimidine  (intracellular)
   Genes: MetaCyc_GI2O_2096_MONOMER or MetaCyc_GI2O_4064_MONOMER or MetaCyc_GI2O_4669_MONOMER

491. MNXR20822_i, EC 2.3.1.-
   a (R)-3-hydroxycerotoyl-[acp] <=> a trans-hexacos-2-enoyl-[acp] + H2O  (intracellular)

492. MNXR10991_i, EC 3.5.2.2
   H(+) + N-carbamoylglycine <=> hydantoin + H2O  (intracellular)
   Genes: MetaCyc_GI2O_871_MONOMER or MetaCyc_GI2O_2924_MONOMER or MetaCyc_GI2O_3541_MONOMER or MetaCyc_GI2O_3542_MONOMER or MetaCyc_GI2O_4257_MONOMER or MetaCyc_GI2O_4452_MONOMER or MetaCyc_GI2O_4453_MONOMER or MetaCyc_GI2O_4620_MONOMER or MetaCyc_GI2O_4621_MONOMER

493. MNXR21891_i, EC 3.1.4.-
   H2O + ADP ribose 1'',2''-cyclic phosphate <=> H(+) + ADP-D-ribose 1''-phosphate(4-)  (intracellular)

494. MNXR9408_i, EC 3.1.3.84
   H2O + ADP-D-ribose 1''-phosphate(4-) <=> ADP-D-ribose + phosphate  (intracellular)

495. MNXR19817_i, EC 3.2.2.24
   ADP-D-ribosyl-(dinitrogen reductase) <=> a dinitrogen reductase + ADP-D-ribose  (intracellular)
   Genes: MetaCyc_GI2O_4195_MONOMER

496. MNXR24206_i, EC 2.7.7.-
   an insertion sequence element IS30 <=> an insertion sequence IS30 with integrated transposon  (intracellular)
   Genes: MetaCyc_GI2O_5_MONOMER or MetaCyc_GI2O_261_MONOMER or MetaCyc_GI2O_441_MONOMER or MetaCyc_GI2O_585_MONOMER or MetaCyc_GI2O_843_MONOMER or MetaCyc_GI2O_849_MONOMER or MetaCyc_GI2O_1020_MONOMER or MetaCyc_GI2O_1045_MONOMER or MetaCyc_GI2O_1055_MONOMER or MetaCyc_GI2O_1056_MONOMER or MetaCyc_GI2O_1058_MONOMER or MetaCyc_GI2O_1061_MONOMER or MetaCyc_GI2O_1062_MONOMER or MetaCyc_GI2O_1063_MONOMER or MetaCyc_GI2O_1068_MONOMER or MetaCyc_GI2O_1071_MONOMER or MetaCyc_GI2O_1126_MONOMER or MetaCyc_GI2O_1137_MONOMER or MetaCyc_GI2O_1303_MONOMER or MetaCyc_GI2O_1440_MONOMER or MetaCyc_GI2O_1449_MONOMER or MetaCyc_GI2O_1550_MONOMER or MetaCyc_GI2O_1595_MONOMER or MetaCyc_GI2O_1646_MONOMER or MetaCyc_GI2O_1654_MONOMER or MetaCyc_GI2O_1804_MONOMER or MetaCyc_GI2O_1901_MONOMER or MetaCyc_GI2O_1909_MONOMER or MetaCyc_GI2O_1949_MONOMER or MetaCyc_GI2O_2005_MONOMER or MetaCyc_GI2O_2046_MONOMER or MetaCyc_GI2O_2090_MONOMER or MetaCyc_GI2O_2093_MONOMER or MetaCyc_GI2O_2099_MONOMER or MetaCyc_GI2O_2205_MONOMER or MetaCyc_GI2O_2206_MONOMER or MetaCyc_GI2O_2207_MONOMER or MetaCyc_GI2O_2220_MONOMER or MetaCyc_GI2O_2242_MONOMER or MetaCyc_GI2O_2428_MONOMER or MetaCyc_GI2O_2590_MONOMER or MetaCyc_GI2O_2604_MONOMER or MetaCyc_GI2O_2704_MONOMER or MetaCyc_GI2O_2705_MONOMER or MetaCyc_GI2O_2721_MONOMER or MetaCyc_GI2O_2730_MONOMER or MetaCyc_GI2O_2759_MONOMER or MetaCyc_GI2O_2768_MONOMER or MetaCyc_GI2O_2778_MONOMER or MetaCyc_GI2O_2792_MONOMER or MetaCyc_GI2O_2800_MONOMER or MetaCyc_GI2O_2856_MONOMER or MetaCyc_GI2O_2869_MONOMER or MetaCyc_GI2O_2870_MONOMER or MetaCyc_GI2O_2942_MONOMER or MetaCyc_GI2O_2964_MONOMER or MetaCyc_GI2O_2973_MONOMER or MetaCyc_GI2O_2975_MONOMER or MetaCyc_GI2O_2987_MONOMER or MetaCyc_GI2O_2998_MONOMER or MetaCyc_GI2O_3016_MONOMER or MetaCyc_GI2O_3157_MONOMER or MetaCyc_GI2O_3194_MONOMER or MetaCyc_GI2O_3368_MONOMER or MetaCyc_GI2O_3394_MONOMER or MetaCyc_GI2O_3396_MONOMER or MetaCyc_GI2O_3403_MONOMER or MetaCyc_GI2O_3476_MONOMER or MetaCyc_GI2O_3546_MONOMER or MetaCyc_GI2O_3550_MONOMER or MetaCyc_GI2O_3573_MONOMER or MetaCyc_GI2O_3618_MONOMER or MetaCyc_GI2O_3689_MONOMER or MetaCyc_GI2O_3763_MONOMER or MetaCyc_GI2O_3803_MONOMER or MetaCyc_GI2O_3842_MONOMER or MetaCyc_GI2O_3844_MONOMER or MetaCyc_GI2O_3886_MONOMER or MetaCyc_GI2O_3897_MONOMER or MetaCyc_GI2O_4037_MONOMER or MetaCyc_GI2O_4107_MONOMER or MetaCyc_GI2O_4112_MONOMER or MetaCyc_GI2O_4183_MONOMER or MetaCyc_GI2O_4239_MONOMER or MetaCyc_GI2O_4281_MONOMER or MetaCyc_GI2O_4588_MONOMER

497. MNXR6392_i, EC 3.1.1.10
   H2O + atropinium <=> H(+) + tropate + tropinium  (intracellular)
   Genes: MetaCyc_GI2O_2363_MONOMER

498. MNXR56429_i, EC 3.1.3.3
   H(+) + serine zwitterion + phosphate <=> H(+) + O-phosphonatooxyserine(2-) + H2O  (intracellular)
   Genes: MetaCyc_GI2O_4487_MONOMER

499. MNXR48354_i, EC 5.4.99.12
   a tRNA pseudouridine38-40 <=> a tRNA uridine38-40  (intracellular)
   Genes: MetaCyc_GI2O_209_MONOMER or MetaCyc_GI2O_3306_MONOMER

500. MNXR62606_i, EC 3.1.1.29
   H2O + Asn-tRNA(Asn) <=> 2 H(+) + L-asparagine zwitterion + tRNA(Asn)  (intracellular)
   Genes: MetaCyc_GI2O_3304_MONOMER

501. MNXR61873_i, EC 3.1.1.29
   H2O + N-substituted aminoacyl-tRNA <=> an N-substituted amino acid + polynucleotide  (intracellular)
   Genes: MetaCyc_GI2O_3304_MONOMER

502. MNXR21947_i, EC 2.4.2.-
   7-cyano-7-deazaguanine + guanine at position 15 of an archaeal tRNA <=> preQ0 at position 15 of an archaeal tRNA + guanine  (intracellular)
   Genes: MetaCyc_GI2O_4477_MONOMER

503. MNXR24544_i, EC 2.3.1.-
   a (R)-3-hydroxylignoceroyl-[acp] <=> a trans-tetracos-2-enoyl-[acp] + H2O  (intracellular)

504. MNXR24494_i, EC 2.3.1.-
   a (R)-3-hydroxyarachidoyl-[acp] <=> a trans-eicos-2-enoyl-[acp] + H2O  (intracellular)

505. MNXR62042_i, EC 2.4.1.90
   H(+) + N-acetyllactosamine + UDP <=> N-acetyl-beta-D-glucosamine + UDP-alpha-D-galactose  (intracellular)
   Genes: MetaCyc_GI2O_2190_MONOMER

506. MNXR21669_i, EC 4.2.1.-
   H2O + 5-chloro-4-hydroxy-2-oxopentanoate <=> 5-chloro-5-deoxy-D-ribonate  (intracellular)
   Genes: MetaCyc_GI2O_1820_MONOMER or MetaCyc_GI2O_3415_MONOMER

507. MNXR61653_i, EC 3.1.26.11
   H2O + a tRNA precursor <=> mature tRNA + a single-stranded oligoribonucleotide  (intracellular)
   Genes: MetaCyc_GI2O_3064_MONOMER

508. MNXR62102_i, EC 2.5.1.17
   ATP + cob(I)yrinate a,c-diamide <=> adenosylcob(III)yrinate a,c-diamide + triphosphate(4-)  (intracellular)
   Genes: MetaCyc_GI2O_2103_MONOMER

509. MNXR38070_i, EC 3.1.6.2
   H2O + 3-β-hydroxyandrost-5-en-17-one 3-sulfate <=> 3 H(+) + dehydroepiandrosterone + sulfate  (intracellular)
   Genes: MetaCyc_GI2O_2396_MONOMER or MetaCyc_GI2O_2670_MONOMER or MetaCyc_GI2O_2672_MONOMER or MetaCyc_GI2O_2673_MONOMER or MetaCyc_GI2O_2675_MONOMER or MetaCyc_GI2O_3359_MONOMER

510. aryl-sulfate sulfohydrolase, EC 3.1.6.1
   H(+) + phenol + sulfate <=> aryl sulfate + H2O  (intracellular)
   Genes: MetaCyc_GI2O_2396_MONOMER or MetaCyc_GI2O_2670_MONOMER or MetaCyc_GI2O_2672_MONOMER or MetaCyc_GI2O_2673_MONOMER or MetaCyc_GI2O_2675_MONOMER or MetaCyc_GI2O_3359_MONOMER
   KEGG R01243

511. chloride:hydrogen-peroxide oxidoreductase, EC 1.11.1.10, 1.11.1.-
   2 H2O + chloride salt <=> H(+) + hydrogen peroxide + A + Cl(-)  (intracellular)
   Genes: MetaCyc_GI2O_1004_MONOMER
   KEGG R00052

512. beta-Lactamhydrolase, EC 3.5.2.6
   beta-lactam + H2O <=> a substituted β-amino acid  (intracellular)
   Genes: MetaCyc_GI2O_2028_MONOMER
   KEGG R03743

513. MNXR20621_i, EC 1.11.1.7
   2 H2O + 2 a phenoxyl radical of a phenolic donor <=> a phenolic donor + hydrogen peroxide  (intracellular)
   Genes: MetaCyc_GI2O_983_MONOMER

514. MNXR21219_i, EC 1.11.2.-
   H2O + phenoxy radical VI <=> phenoxy radical VIII + hydrogen peroxide  (intracellular)
   Genes: MetaCyc_GI2O_983_MONOMER

515. MNXR62348_i, EC 3.4.16.4
   a peptidoglycan dimer (meso-diaminopimelate containing) + 2 H2O <=> a peptidoglycan with D,D cross-links (meso-diaminopimelate containing) + 2 D-alanine zwitterion + Undecaprenyl diphosphate  (intracellular)
   Genes: MetaCyc_GI2O_1988_MONOMER

516. MNXR62358_i, EC 3.4.16.4
   H(+) + a peptidoglycan with D,D cross-link (E. faecium) + 4 D-alanine zwitterion + Undecaprenyl diphosphate <=> 2 a peptidoglycan dimer (E. faeciums) + 3 H2O  (intracellular)
   Genes: MetaCyc_GI2O_1988_MONOMER

517. MNXR19851_i, EC 3.4.16.4
   D-alanine zwitterion + a N-acetylglucosamine--N-acetylmuramyl-(tetrapeptide) pyrophosphoryl-undecaprenol <=> a lipid II + H2O  (intracellular)
   Genes: MetaCyc_GI2O_1988_MONOMER

518. MNXR62278_i, EC 3.4.16.4
   H(+) + a peptidoglycan with D,D cross-link (S. aureus) + 4 D-alanine zwitterion + Undecaprenyl diphosphate <=> 2 a peptidoglycan dimer (S. aureus) + 3 H2O  (intracellular)
   Genes: MetaCyc_GI2O_1988_MONOMER

519. MNXR21218_i, EC 1.11.2.-
   H2O + phenoxy radical VI <=> 2 H(+) + phenoxy radical VII + hydrogen peroxide  (intracellular)
   Genes: MetaCyc_GI2O_983_MONOMER

520. MNXR11325_i, EC 2.7.8.26
   H(+) + GMP(3-) + adenosylcobalamin 5'-phosphate <=> adenosylcobinamide-GDP + alpha-ribazole 5'-phosphate(2-)  (intracellular)
   Genes: MetaCyc_GI2O_950_MONOMER

521. BIOMASS_REACTION
   glycine + L-tyrosine zwitterion + L-aspartate(1-) + L-lysinium(1+) + L-threonine zwitterion + L-isoleucine zwitterion + L-leucine zwitterion + L-valine zwitterion + L-argininium(1+) + L-asparagine zwitterion + glutamate(1-) + L-glutamine zwitterion + L-proline + L-histidine zwitterion + L-alanine zwitterion + L-serine + L-cysteine zwitterion + L-methionine zwitterion + L-phenylalanine + L-tryptophan zwitterion + AMP + GMP(3-) + CMP + UMP(2-) + dAMP + dGMP(2-) + dCMP(2-) + dTMP + glycogen + ATP => ADP + phosphate + biomass  (biomass)

522. MNXR15570_i, EC 5.3.3.-
   2-oxohept-3-enedioate <=> 2-oxohept-3-enedioate  (intracellular)
   Genes: MetaCyc_GI2O_591_MONOMER

523. MNXR20651_i, EC 2.7.4.1
   ATP + long chain polyphosphate <=> long chain polyphosphate + ADP  (intracellular)
   Genes: MetaCyc_GI2O_82_MONOMER

524. MNXR20341_i, EC 3.6.1.11
   H2O + long chain polyphosphate <=> long chain polyphosphate + phosphate  (intracellular)
   Genes: MetaCyc_GI2O_84_MONOMER or MetaCyc_GI2O_2371_MONOMER

525. ATP:protein phosphotransferase, EC 2.7.1.13, 2.7.11.1, 2.7.11.10, 2.7.11.11, 2.7.11.12, 2.7.11.13, 2.7.11.17, 2.7.11.21, 2.7.11.22, 2.7.11.24, 2.7.11.25, 2.7.11.30, 2.7.11.8, 2.7.11.9, 2.7.12.1, 2.7.12.2
   ATP + protein polypeptide chain <=> a phosphoprotein + ADP  (intracellular)
   Genes: MetaCyc_GI2O_3748_MONOMER
   KEGG R00162

526. Phosphoprotein phosphohydrolase, EC 3.1.3.16
   H2O + a phosphoprotein <=> protein polypeptide chain + phosphate  (intracellular)
   Genes: MetaCyc_GI2O_3294_MONOMER
   KEGG R00164

527. MNXR63593_i, EC 1.11.1.7
   hydrogen peroxide + 2 Betanidin <=> betanidin quinone + 2 H2O + Betanidin  (intracellular)
   Genes: MetaCyc_GI2O_983_MONOMER